Gut microbiome atlas model msp_0527: Drug metabolism - other enzymes
Organism: [Clostridium] sp. CAG:307 (metagenomic species pangenome msp_0527)
10 reactions.
The model file names no subsystems; reactions are grouped by the subsystem or pathway that their identifiers have in BiGG, VMH, KEGG or MetaCyc, so a group may be only a fragment of its pathway.

1. 5'-deoxy-5-fluorocytidine aminohydrolase (rxn11749), EC 3.5.4.5
   NH3 + Doxifluridine => H2O + H+ + 5'-Deoxy-5-fluorocytidine  (cytosol)

2. 5-fluorouridine monophosphate:diphosphate (rxn11759), EC 2.4.2.10
   PRPP + 5-FU => PPi + 5-Fluorouridine monophosphate  (cytosol)

3. ATP:5-fluorouridine 5'-phosphotransferase (rxn11760), EC 2.7.1.48
   ATP + 5-Fluorouridine <=> ADP + 5-Fluorouridine monophosphate  (cytosol)

4. ATP:5-fluorodeoxyuridine 5'-phosphotransferase (rxn11761), EC 2.7.1.21
   ATP + Floxuridine => ADP + 5-Fluorodeoxyuridine monophosphate  (cytosol)

5. 6-thioinosine 5'-monophosphate:diphosphate (rxn11765), EC 2.4.2.8
   PRPP + Mercaptopurine <=> PPi + 6-Thioinosine 5'-monophosphate  (cytosol)

6. 6-thioinosine 5'-monophosphate:NAD+ oxidoreductase (rxn11768), EC 1.1.1.205
   H2O + NAD + 6-Thioinosine 5'-monophosphate <=> NADH + H+ + 6-Thioxanthine 5'-monophosphate  (cytosol)

7. 6-methylthiopurine 5'-monophosphate ribonucleotide:diphosphate (rxn11766), EC 2.4.2.8
   PRPP + 6-Methylmercaptopurine => PPi + 6-Methylthioinosine-5'-monophosphate  (cytosol)

8. 6-thioguanosine monophosphate:diphosphate (rxn11773), EC 2.4.2.8
   PRPP + Thioguanine <=> PPi + 6-Thioguanosine monophosphate  (cytosol)

9. 6-thioxanthine 5'-monophosphate:L-glutamine amido-ligase (rxn11772), EC 6.3.5.2
   PPi + AMP + L-Glutamate + H+ + 6-Thioguanosine monophosphate => H2O + ATP + L-Glutamine + 6-Thioxanthine 5'-monophosphate  (cytosol)

10. SN38 glucuronide glucuronosohydrolase (rxn11788), EC 3.2.1.31
   H2O + SN-38G => Glucuronate + SN-38  (cytosol)